ecModel_batch (SysBioChalmers/EnzymeConstrained_humanModels): Vitamin E metabolism (part 1 of 3)
Organism: Homo sapiens
343 reactions and 33 genes.

reaction | equation | compartment | EC | gene rule | PMID
HMR_6447 | 13-carboxy-gamma-tocotrienol + ATP + CoA + 2 H2O + NAD+ → 11-carboxy-gamma-tocotrienol + AMP + 2 H+ + NADH + PPi + propanoyl-CoA | mitochondria | - | - | -
(arm) | 11-carboxy-gamma-tocotrienol + ATP + CoA + 2 H2O + NAD+ + O2 → pmet_HMR_6448 | mitochondria | - | ACAA1 or HSD17B10 or HADHA or ACOX3 or ACOT7 or ACOT8 or DECR1 or ACOT2 or ECHS1 or SLC27A1 or HSD17B4 or HADHB or HADH or SLC27A2 or SLC27A3 or AASDH or ACOX1 or ACSF2 or SLC27A4 or ACAA2 or ECI1 or ACSF3 or ACOT1 or ECI2 or AMACR or DECR2 | -
(No1) | 1.8769e-05 prot_P09110 [extracellular] + pmet_HMR_6448 [mitochondria] → 9-carboxy-gamma-tocotrienol [mitochondria] + acetyl-CoA [mitochondria] + AMP [mitochondria] + 2 H+ [mitochondria] + H2O2 [mitochondria] + NADH [mitochondria] + PPi [mitochondria] | several | - | ACAA1 | -
(arm) | 9-carboxy-gamma-tocotrienol + ATP + CoA + 2 H2O + NAD+ → pmet_HMR_6450 | mitochondria | - | ACAA1 or HSD17B10 or HADHA or ACOX3 or ACOT7 or ACOT8 or ACOT2 or ECHS1 or SLC27A1 or HSD17B4 or HADHB or HADH or SLC27A2 or SLC27A3 or AASDH or ACOX1 or ACSF2 or SLC27A4 or ACAA2 or ACSF3 or ACOT1 or AMACR | -
(No1) | 1.8769e-05 prot_P09110 [extracellular] + pmet_HMR_6450 [mitochondria] → 7-carboxy-gamma-tocotrienol [mitochondria] + AMP [mitochondria] + 2 H+ [mitochondria] + NADH [mitochondria] + PPi [mitochondria] + propanoyl-CoA [mitochondria] | several | - | ACAA1 | -
(arm) | 7-carboxy-gamma-tocotrienol + ATP + CoA + 2 H2O + O2 → pmet_HMR_6451 | mitochondria | - | ACAA1 or HSD17B10 or HADHA or ACOX3 or ACOT7 or ACOT8 or DECR1 or ACOT2 or ECHS1 or SLC27A1 or HSD17B4 or HADHB or HADH or SLC27A2 or SLC27A3 or AASDH or ACOX1 or ACSF2 or SLC27A4 or ACAA2 or ECI1 or ACSF3 or ACOT1 or ECI2 or AMACR or DECR2 | -
(No1) | 1.8769e-05 prot_P09110 [extracellular] + pmet_HMR_6451 [mitochondria] → 5-carboxy-gamma-chromanol [mitochondria] + acetyl-CoA [mitochondria] + AMP [mitochondria] + H+ [mitochondria] + H2O2 [mitochondria] + PPi [mitochondria] | several | - | ACAA1 | -
(arm) | 5-carboxy-gamma-chromanol + ATP + CoA + 2 H2O + NAD+ + O2 → pmet_HMR_6453 | mitochondria | - | ACAA1 or HSD17B10 or HADHA or ACOX3 or ACOT7 or ACOT8 or ACOT2 or ECHS1 or SLC27A1 or HSD17B4 or HADHB or HADH or SLC27A2 or SLC27A3 or AASDH or ACOX1 or ACSF2 or SLC27A4 or ACAA2 or ACSF3 or ACOT1 or AMACR | -
(No1) | 1.8769e-05 prot_P09110 [extracellular] + pmet_HMR_6453 [mitochondria] → AMP [mitochondria] + gamma-carboxyethyl-hydroxychroman [mitochondria] + 2 H+ [mitochondria] + H2O2 [mitochondria] + NADH [mitochondria] + PPi [mitochondria] + propanoyl-CoA [mitochondria] | several | - | ACAA1 | -
(No2) | 1.5288e-07 prot_Q99714 [extracellular] + pmet_HMR_6453 [mitochondria] → AMP [mitochondria] + gamma-carboxyethyl-hydroxychroman [mitochondria] + 2 H+ [mitochondria] + H2O2 [mitochondria] + NADH [mitochondria] + PPi [mitochondria] + propanoyl-CoA [mitochondria] | several | - | HSD17B10 | -
(No3) | 2.3837e-06 prot_P40939 [extracellular] + pmet_HMR_6453 [mitochondria] → AMP [mitochondria] + gamma-carboxyethyl-hydroxychroman [mitochondria] + 2 H+ [mitochondria] + H2O2 [mitochondria] + NADH [mitochondria] + PPi [mitochondria] + propanoyl-CoA [mitochondria] | several | - | HADHA | -
(No4) | 12.8601 prot_O15254 [extracellular] + pmet_HMR_6453 [mitochondria] → AMP [mitochondria] + gamma-carboxyethyl-hydroxychroman [mitochondria] + 2 H+ [mitochondria] + H2O2 [mitochondria] + NADH [mitochondria] + PPi [mitochondria] + propanoyl-CoA [mitochondria] | several | - | ACOX3 | -
(No5) | 8.4175e-07 prot_O00154 [extracellular] + pmet_HMR_6453 [mitochondria] → AMP [mitochondria] + gamma-carboxyethyl-hydroxychroman [mitochondria] + 2 H+ [mitochondria] + H2O2 [mitochondria] + NADH [mitochondria] + PPi [mitochondria] + propanoyl-CoA [mitochondria] | several | - | ACOT7 | -
(No6) | 1.5964e-07 prot_O14734 [extracellular] + pmet_HMR_6453 [mitochondria] → AMP [mitochondria] + gamma-carboxyethyl-hydroxychroman [mitochondria] + 2 H+ [mitochondria] + H2O2 [mitochondria] + NADH [mitochondria] + PPi [mitochondria] + propanoyl-CoA [mitochondria] | several | - | ACOT8 | -
(No7) | 8.4175e-07 prot_P49753 [extracellular] + pmet_HMR_6453 [mitochondria] → AMP [mitochondria] + gamma-carboxyethyl-hydroxychroman [mitochondria] + 2 H+ [mitochondria] + H2O2 [mitochondria] + NADH [mitochondria] + PPi [mitochondria] + propanoyl-CoA [mitochondria] | several | - | ACOT2 | -
(No8) | 4.9017e-08 prot_P30084 [extracellular] + pmet_HMR_6453 [mitochondria] → AMP [mitochondria] + gamma-carboxyethyl-hydroxychroman [mitochondria] + 2 H+ [mitochondria] + H2O2 [mitochondria] + NADH [mitochondria] + PPi [mitochondria] + propanoyl-CoA [mitochondria] | several | - | ECHS1 | -
(No9) | 4.6296e-05 prot_Q6PCB7 [extracellular] + pmet_HMR_6453 [mitochondria] → AMP [mitochondria] + gamma-carboxyethyl-hydroxychroman [mitochondria] + 2 H+ [mitochondria] + H2O2 [mitochondria] + NADH [mitochondria] + PPi [mitochondria] + propanoyl-CoA [mitochondria] | several | - | SLC27A1 | -
(No10) | 1.4172e-06 prot_P51659 [extracellular] + pmet_HMR_6453 [mitochondria] → AMP [mitochondria] + gamma-carboxyethyl-hydroxychroman [mitochondria] + 2 H+ [mitochondria] + H2O2 [mitochondria] + NADH [mitochondria] + PPi [mitochondria] + propanoyl-CoA [mitochondria] | several | - | HSD17B4 | -
(No11) | 1.8769e-05 prot_P55084 [extracellular] + pmet_HMR_6453 [mitochondria] → AMP [mitochondria] + gamma-carboxyethyl-hydroxychroman [mitochondria] + 2 H+ [mitochondria] + H2O2 [mitochondria] + NADH [mitochondria] + PPi [mitochondria] + propanoyl-CoA [mitochondria] | several | - | HADHB | -
(No12) | 1.5288e-07 prot_Q16836 [extracellular] + pmet_HMR_6453 [mitochondria] → AMP [mitochondria] + gamma-carboxyethyl-hydroxychroman [mitochondria] + 2 H+ [mitochondria] + H2O2 [mitochondria] + NADH [mitochondria] + PPi [mitochondria] + propanoyl-CoA [mitochondria] | several | - | HADH | -
(No13) | 0.0095785 prot_O14975 [extracellular] + pmet_HMR_6453 [mitochondria] → AMP [mitochondria] + gamma-carboxyethyl-hydroxychroman [mitochondria] + 2 H+ [mitochondria] + H2O2 [mitochondria] + NADH [mitochondria] + PPi [mitochondria] + propanoyl-CoA [mitochondria] | several | - | SLC27A2 | -
(No14) | 4.6296e-05 prot_Q5K4L6 [extracellular] + pmet_HMR_6453 [mitochondria] → AMP [mitochondria] + gamma-carboxyethyl-hydroxychroman [mitochondria] + 2 H+ [mitochondria] + H2O2 [mitochondria] + NADH [mitochondria] + PPi [mitochondria] + propanoyl-CoA [mitochondria] | several | - | SLC27A3 | -
(No15) | 4.6296e-05 prot_Q4L235 [extracellular] + pmet_HMR_6453 [mitochondria] → AMP [mitochondria] + gamma-carboxyethyl-hydroxychroman [mitochondria] + 2 H+ [mitochondria] + H2O2 [mitochondria] + NADH [mitochondria] + PPi [mitochondria] + propanoyl-CoA [mitochondria] | several | - | AASDH | -
(No16) | 12.8601 prot_Q15067 [extracellular] + pmet_HMR_6453 [mitochondria] → AMP [mitochondria] + gamma-carboxyethyl-hydroxychroman [mitochondria] + 2 H+ [mitochondria] + H2O2 [mitochondria] + NADH [mitochondria] + PPi [mitochondria] + propanoyl-CoA [mitochondria] | several | - | ACOX1 | -
(No17) | 4.6296e-05 prot_Q96CM8 [extracellular] + pmet_HMR_6453 [mitochondria] → AMP [mitochondria] + gamma-carboxyethyl-hydroxychroman [mitochondria] + 2 H+ [mitochondria] + H2O2 [mitochondria] + NADH [mitochondria] + PPi [mitochondria] + propanoyl-CoA [mitochondria] | several | - | ACSF2 | -
(No18) | 4.6296e-05 prot_Q6P1M0 [extracellular] + pmet_HMR_6453 [mitochondria] → AMP [mitochondria] + gamma-carboxyethyl-hydroxychroman [mitochondria] + 2 H+ [mitochondria] + H2O2 [mitochondria] + NADH [mitochondria] + PPi [mitochondria] + propanoyl-CoA [mitochondria] | several | - | SLC27A4 | -
(No19) | 1.8769e-05 prot_P42765 [extracellular] + pmet_HMR_6453 [mitochondria] → AMP [mitochondria] + gamma-carboxyethyl-hydroxychroman [mitochondria] + 2 H+ [mitochondria] + H2O2 [mitochondria] + NADH [mitochondria] + PPi [mitochondria] + propanoyl-CoA [mitochondria] | several | - | ACAA2 | -
(No20) | 4.6296e-05 prot_Q4G176 [extracellular] + pmet_HMR_6453 [mitochondria] → AMP [mitochondria] + gamma-carboxyethyl-hydroxychroman [mitochondria] + 2 H+ [mitochondria] + H2O2 [mitochondria] + NADH [mitochondria] + PPi [mitochondria] + propanoyl-CoA [mitochondria] | several | - | ACSF3 | -
(No21) | 8.4175e-07 prot_Q86TX2 [extracellular] + pmet_HMR_6453 [mitochondria] → AMP [mitochondria] + gamma-carboxyethyl-hydroxychroman [mitochondria] + 2 H+ [mitochondria] + H2O2 [mitochondria] + NADH [mitochondria] + PPi [mitochondria] + propanoyl-CoA [mitochondria] | several | - | ACOT1 | -
(No22) | 4.5612e-06 prot_Q9UHK6 [extracellular] + pmet_HMR_6453 [mitochondria] → AMP [mitochondria] + gamma-carboxyethyl-hydroxychroman [mitochondria] + 2 H+ [mitochondria] + H2O2 [mitochondria] + NADH [mitochondria] + PPi [mitochondria] + propanoyl-CoA [mitochondria] | several | - | AMACR | -
(No2) | 1.5288e-07 prot_Q99714 [extracellular] + pmet_HMR_6451 [mitochondria] → 5-carboxy-gamma-chromanol [mitochondria] + acetyl-CoA [mitochondria] + AMP [mitochondria] + H+ [mitochondria] + H2O2 [mitochondria] + PPi [mitochondria] | several | - | HSD17B10 | -
(No3) | 2.3837e-06 prot_P40939 [extracellular] + pmet_HMR_6451 [mitochondria] → 5-carboxy-gamma-chromanol [mitochondria] + acetyl-CoA [mitochondria] + AMP [mitochondria] + H+ [mitochondria] + H2O2 [mitochondria] + PPi [mitochondria] | several | - | HADHA | -
(No4) | 12.8601 prot_O15254 [extracellular] + pmet_HMR_6451 [mitochondria] → 5-carboxy-gamma-chromanol [mitochondria] + acetyl-CoA [mitochondria] + AMP [mitochondria] + H+ [mitochondria] + H2O2 [mitochondria] + PPi [mitochondria] | several | - | ACOX3 | -
(No5) | 8.4175e-07 prot_O00154 [extracellular] + pmet_HMR_6451 [mitochondria] → 5-carboxy-gamma-chromanol [mitochondria] + acetyl-CoA [mitochondria] + AMP [mitochondria] + H+ [mitochondria] + H2O2 [mitochondria] + PPi [mitochondria] | several | - | ACOT7 | -
(No6) | 1.5964e-07 prot_O14734 [extracellular] + pmet_HMR_6451 [mitochondria] → 5-carboxy-gamma-chromanol [mitochondria] + acetyl-CoA [mitochondria] + AMP [mitochondria] + H+ [mitochondria] + H2O2 [mitochondria] + PPi [mitochondria] | several | - | ACOT8 | -
(No7) | 6.4094e-05 prot_Q16698 [extracellular] + pmet_HMR_6451 [mitochondria] → 5-carboxy-gamma-chromanol [mitochondria] + acetyl-CoA [mitochondria] + AMP [mitochondria] + H+ [mitochondria] + H2O2 [mitochondria] + PPi [mitochondria] | several | - | DECR1 | -
(No8) | 8.4175e-07 prot_P49753 [extracellular] + pmet_HMR_6451 [mitochondria] → 5-carboxy-gamma-chromanol [mitochondria] + acetyl-CoA [mitochondria] + AMP [mitochondria] + H+ [mitochondria] + H2O2 [mitochondria] + PPi [mitochondria] | several | - | ACOT2 | -
(No9) | 4.9017e-08 prot_P30084 [extracellular] + pmet_HMR_6451 [mitochondria] → 5-carboxy-gamma-chromanol [mitochondria] + acetyl-CoA [mitochondria] + AMP [mitochondria] + H+ [mitochondria] + H2O2 [mitochondria] + PPi [mitochondria] | several | - | ECHS1 | -
(No10) | 4.6296e-05 prot_Q6PCB7 [extracellular] + pmet_HMR_6451 [mitochondria] → 5-carboxy-gamma-chromanol [mitochondria] + acetyl-CoA [mitochondria] + AMP [mitochondria] + H+ [mitochondria] + H2O2 [mitochondria] + PPi [mitochondria] | several | - | SLC27A1 | -
(No11) | 3.858e-09 prot_P51659 [extracellular] + pmet_HMR_6451 [mitochondria] → 5-carboxy-gamma-chromanol [mitochondria] + acetyl-CoA [mitochondria] + AMP [mitochondria] + H+ [mitochondria] + H2O2 [mitochondria] + PPi [mitochondria] | several | - | HSD17B4 | -
(No12) | 1.8769e-05 prot_P55084 [extracellular] + pmet_HMR_6451 [mitochondria] → 5-carboxy-gamma-chromanol [mitochondria] + acetyl-CoA [mitochondria] + AMP [mitochondria] + H+ [mitochondria] + H2O2 [mitochondria] + PPi [mitochondria] | several | - | HADHB | -
(No13) | 1.5288e-07 prot_Q16836 [extracellular] + pmet_HMR_6451 [mitochondria] → 5-carboxy-gamma-chromanol [mitochondria] + acetyl-CoA [mitochondria] + AMP [mitochondria] + H+ [mitochondria] + H2O2 [mitochondria] + PPi [mitochondria] | several | - | HADH | -
(No14) | 0.0095785 prot_O14975 [extracellular] + pmet_HMR_6451 [mitochondria] → 5-carboxy-gamma-chromanol [mitochondria] + acetyl-CoA [mitochondria] + AMP [mitochondria] + H+ [mitochondria] + H2O2 [mitochondria] + PPi [mitochondria] | several | - | SLC27A2 | -
(No15) | 4.6296e-05 prot_Q5K4L6 [extracellular] + pmet_HMR_6451 [mitochondria] → 5-carboxy-gamma-chromanol [mitochondria] + acetyl-CoA [mitochondria] + AMP [mitochondria] + H+ [mitochondria] + H2O2 [mitochondria] + PPi [mitochondria] | several | - | SLC27A3 | -
(No16) | 4.6296e-05 prot_Q4L235 [extracellular] + pmet_HMR_6451 [mitochondria] → 5-carboxy-gamma-chromanol [mitochondria] + acetyl-CoA [mitochondria] + AMP [mitochondria] + H+ [mitochondria] + H2O2 [mitochondria] + PPi [mitochondria] | several | - | AASDH | -
(No17) | 12.8601 prot_Q15067 [extracellular] + pmet_HMR_6451 [mitochondria] → 5-carboxy-gamma-chromanol [mitochondria] + acetyl-CoA [mitochondria] + AMP [mitochondria] + H+ [mitochondria] + H2O2 [mitochondria] + PPi [mitochondria] | several | - | ACOX1 | -
(No18) | 4.6296e-05 prot_Q96CM8 [extracellular] + pmet_HMR_6451 [mitochondria] → 5-carboxy-gamma-chromanol [mitochondria] + acetyl-CoA [mitochondria] + AMP [mitochondria] + H+ [mitochondria] + H2O2 [mitochondria] + PPi [mitochondria] | several | - | ACSF2 | -
(No19) | 4.6296e-05 prot_Q6P1M0 [extracellular] + pmet_HMR_6451 [mitochondria] → 5-carboxy-gamma-chromanol [mitochondria] + acetyl-CoA [mitochondria] + AMP [mitochondria] + H+ [mitochondria] + H2O2 [mitochondria] + PPi [mitochondria] | several | - | SLC27A4 | -
(No20) | 1.8769e-05 prot_P42765 [extracellular] + pmet_HMR_6451 [mitochondria] → 5-carboxy-gamma-chromanol [mitochondria] + acetyl-CoA [mitochondria] + AMP [mitochondria] + H+ [mitochondria] + H2O2 [mitochondria] + PPi [mitochondria] | several | - | ACAA2 | -
(No21) | 1.0175e-05 prot_P42126 [extracellular] + pmet_HMR_6451 [mitochondria] → 5-carboxy-gamma-chromanol [mitochondria] + acetyl-CoA [mitochondria] + AMP [mitochondria] + H+ [mitochondria] + H2O2 [mitochondria] + PPi [mitochondria] | several | - | ECI1 | -
(No22) | 4.6296e-05 prot_Q4G176 [extracellular] + pmet_HMR_6451 [mitochondria] → 5-carboxy-gamma-chromanol [mitochondria] + acetyl-CoA [mitochondria] + AMP [mitochondria] + H+ [mitochondria] + H2O2 [mitochondria] + PPi [mitochondria] | several | - | ACSF3 | -
(No23) | 8.4175e-07 prot_Q86TX2 [extracellular] + pmet_HMR_6451 [mitochondria] → 5-carboxy-gamma-chromanol [mitochondria] + acetyl-CoA [mitochondria] + AMP [mitochondria] + H+ [mitochondria] + H2O2 [mitochondria] + PPi [mitochondria] | several | - | ACOT1 | -
(No24) | 1.0175e-05 prot_O75521 [extracellular] + pmet_HMR_6451 [mitochondria] → 5-carboxy-gamma-chromanol [mitochondria] + acetyl-CoA [mitochondria] + AMP [mitochondria] + H+ [mitochondria] + H2O2 [mitochondria] + PPi [mitochondria] | several | - | ECI2 | -
(No25) | 4.5612e-06 prot_Q9UHK6 [extracellular] + pmet_HMR_6451 [mitochondria] → 5-carboxy-gamma-chromanol [mitochondria] + acetyl-CoA [mitochondria] + AMP [mitochondria] + H+ [mitochondria] + H2O2 [mitochondria] + PPi [mitochondria] | several | - | AMACR | -
(No26) | 6.4094e-05 prot_Q9NUI1 [extracellular] + pmet_HMR_6451 [mitochondria] → 5-carboxy-gamma-chromanol [mitochondria] + acetyl-CoA [mitochondria] + AMP [mitochondria] + H+ [mitochondria] + H2O2 [mitochondria] + PPi [mitochondria] | several | - | DECR2 | -
(No2) | 1.5288e-07 prot_Q99714 [extracellular] + pmet_HMR_6450 [mitochondria] → 7-carboxy-gamma-tocotrienol [mitochondria] + AMP [mitochondria] + 2 H+ [mitochondria] + NADH [mitochondria] + PPi [mitochondria] + propanoyl-CoA [mitochondria] | several | - | HSD17B10 | -
(No3) | 2.3837e-06 prot_P40939 [extracellular] + pmet_HMR_6450 [mitochondria] → 7-carboxy-gamma-tocotrienol [mitochondria] + AMP [mitochondria] + 2 H+ [mitochondria] + NADH [mitochondria] + PPi [mitochondria] + propanoyl-CoA [mitochondria] | several | - | HADHA | -
(No4) | 12.8601 prot_O15254 [extracellular] + pmet_HMR_6450 [mitochondria] → 7-carboxy-gamma-tocotrienol [mitochondria] + AMP [mitochondria] + 2 H+ [mitochondria] + NADH [mitochondria] + PPi [mitochondria] + propanoyl-CoA [mitochondria] | several | - | ACOX3 | -
(No5) | 8.4175e-07 prot_O00154 [extracellular] + pmet_HMR_6450 [mitochondria] → 7-carboxy-gamma-tocotrienol [mitochondria] + AMP [mitochondria] + 2 H+ [mitochondria] + NADH [mitochondria] + PPi [mitochondria] + propanoyl-CoA [mitochondria] | several | - | ACOT7 | -
(No6) | 1.5964e-07 prot_O14734 [extracellular] + pmet_HMR_6450 [mitochondria] → 7-carboxy-gamma-tocotrienol [mitochondria] + AMP [mitochondria] + 2 H+ [mitochondria] + NADH [mitochondria] + PPi [mitochondria] + propanoyl-CoA [mitochondria] | several | - | ACOT8 | -
(No7) | 8.4175e-07 prot_P49753 [extracellular] + pmet_HMR_6450 [mitochondria] → 7-carboxy-gamma-tocotrienol [mitochondria] + AMP [mitochondria] + 2 H+ [mitochondria] + NADH [mitochondria] + PPi [mitochondria] + propanoyl-CoA [mitochondria] | several | - | ACOT2 | -
(No8) | 4.9017e-08 prot_P30084 [extracellular] + pmet_HMR_6450 [mitochondria] → 7-carboxy-gamma-tocotrienol [mitochondria] + AMP [mitochondria] + 2 H+ [mitochondria] + NADH [mitochondria] + PPi [mitochondria] + propanoyl-CoA [mitochondria] | several | - | ECHS1 | -
(No9) | 4.6296e-05 prot_Q6PCB7 [extracellular] + pmet_HMR_6450 [mitochondria] → 7-carboxy-gamma-tocotrienol [mitochondria] + AMP [mitochondria] + 2 H+ [mitochondria] + NADH [mitochondria] + PPi [mitochondria] + propanoyl-CoA [mitochondria] | several | - | SLC27A1 | -
(No10) | 1.4172e-06 prot_P51659 [extracellular] + pmet_HMR_6450 [mitochondria] → 7-carboxy-gamma-tocotrienol [mitochondria] + AMP [mitochondria] + 2 H+ [mitochondria] + NADH [mitochondria] + PPi [mitochondria] + propanoyl-CoA [mitochondria] | several | - | HSD17B4 | -
(No11) | 1.8769e-05 prot_P55084 [extracellular] + pmet_HMR_6450 [mitochondria] → 7-carboxy-gamma-tocotrienol [mitochondria] + AMP [mitochondria] + 2 H+ [mitochondria] + NADH [mitochondria] + PPi [mitochondria] + propanoyl-CoA [mitochondria] | several | - | HADHB | -
(No12) | 1.5288e-07 prot_Q16836 [extracellular] + pmet_HMR_6450 [mitochondria] → 7-carboxy-gamma-tocotrienol [mitochondria] + AMP [mitochondria] + 2 H+ [mitochondria] + NADH [mitochondria] + PPi [mitochondria] + propanoyl-CoA [mitochondria] | several | - | HADH | -
(No13) | 0.0095785 prot_O14975 [extracellular] + pmet_HMR_6450 [mitochondria] → 7-carboxy-gamma-tocotrienol [mitochondria] + AMP [mitochondria] + 2 H+ [mitochondria] + NADH [mitochondria] + PPi [mitochondria] + propanoyl-CoA [mitochondria] | several | - | SLC27A2 | -
(No14) | 4.6296e-05 prot_Q5K4L6 [extracellular] + pmet_HMR_6450 [mitochondria] → 7-carboxy-gamma-tocotrienol [mitochondria] + AMP [mitochondria] + 2 H+ [mitochondria] + NADH [mitochondria] + PPi [mitochondria] + propanoyl-CoA [mitochondria] | several | - | SLC27A3 | -
(No15) | 4.6296e-05 prot_Q4L235 [extracellular] + pmet_HMR_6450 [mitochondria] → 7-carboxy-gamma-tocotrienol [mitochondria] + AMP [mitochondria] + 2 H+ [mitochondria] + NADH [mitochondria] + PPi [mitochondria] + propanoyl-CoA [mitochondria] | several | - | AASDH | -
(No16) | 12.8601 prot_Q15067 [extracellular] + pmet_HMR_6450 [mitochondria] → 7-carboxy-gamma-tocotrienol [mitochondria] + AMP [mitochondria] + 2 H+ [mitochondria] + NADH [mitochondria] + PPi [mitochondria] + propanoyl-CoA [mitochondria] | several | - | ACOX1 | -
(No17) | 4.6296e-05 prot_Q96CM8 [extracellular] + pmet_HMR_6450 [mitochondria] → 7-carboxy-gamma-tocotrienol [mitochondria] + AMP [mitochondria] + 2 H+ [mitochondria] + NADH [mitochondria] + PPi [mitochondria] + propanoyl-CoA [mitochondria] | several | - | ACSF2 | -
(No18) | 4.6296e-05 prot_Q6P1M0 [extracellular] + pmet_HMR_6450 [mitochondria] → 7-carboxy-gamma-tocotrienol [mitochondria] + AMP [mitochondria] + 2 H+ [mitochondria] + NADH [mitochondria] + PPi [mitochondria] + propanoyl-CoA [mitochondria] | several | - | SLC27A4 | -
(No19) | 1.8769e-05 prot_P42765 [extracellular] + pmet_HMR_6450 [mitochondria] → 7-carboxy-gamma-tocotrienol [mitochondria] + AMP [mitochondria] + 2 H+ [mitochondria] + NADH [mitochondria] + PPi [mitochondria] + propanoyl-CoA [mitochondria] | several | - | ACAA2 | -
(No20) | 4.6296e-05 prot_Q4G176 [extracellular] + pmet_HMR_6450 [mitochondria] → 7-carboxy-gamma-tocotrienol [mitochondria] + AMP [mitochondria] + 2 H+ [mitochondria] + NADH [mitochondria] + PPi [mitochondria] + propanoyl-CoA [mitochondria] | several | - | ACSF3 | -
(No21) | 8.4175e-07 prot_Q86TX2 [extracellular] + pmet_HMR_6450 [mitochondria] → 7-carboxy-gamma-tocotrienol [mitochondria] + AMP [mitochondria] + 2 H+ [mitochondria] + NADH [mitochondria] + PPi [mitochondria] + propanoyl-CoA [mitochondria] | several | - | ACOT1 | -
(No22) | 4.5612e-06 prot_Q9UHK6 [extracellular] + pmet_HMR_6450 [mitochondria] → 7-carboxy-gamma-tocotrienol [mitochondria] + AMP [mitochondria] + 2 H+ [mitochondria] + NADH [mitochondria] + PPi [mitochondria] + propanoyl-CoA [mitochondria] | several | - | AMACR | -
(No2) | 1.5288e-07 prot_Q99714 [extracellular] + pmet_HMR_6448 [mitochondria] → 9-carboxy-gamma-tocotrienol [mitochondria] + acetyl-CoA [mitochondria] + AMP [mitochondria] + 2 H+ [mitochondria] + H2O2 [mitochondria] + NADH [mitochondria] + PPi [mitochondria] | several | - | HSD17B10 | -
(No3) | 2.3837e-06 prot_P40939 [extracellular] + pmet_HMR_6448 [mitochondria] → 9-carboxy-gamma-tocotrienol [mitochondria] + acetyl-CoA [mitochondria] + AMP [mitochondria] + 2 H+ [mitochondria] + H2O2 [mitochondria] + NADH [mitochondria] + PPi [mitochondria] | several | - | HADHA | -
(No4) | 12.8601 prot_O15254 [extracellular] + pmet_HMR_6448 [mitochondria] → 9-carboxy-gamma-tocotrienol [mitochondria] + acetyl-CoA [mitochondria] + AMP [mitochondria] + 2 H+ [mitochondria] + H2O2 [mitochondria] + NADH [mitochondria] + PPi [mitochondria] | several | - | ACOX3 | -
(No5) | 8.4175e-07 prot_O00154 [extracellular] + pmet_HMR_6448 [mitochondria] → 9-carboxy-gamma-tocotrienol [mitochondria] + acetyl-CoA [mitochondria] + AMP [mitochondria] + 2 H+ [mitochondria] + H2O2 [mitochondria] + NADH [mitochondria] + PPi [mitochondria] | several | - | ACOT7 | -
(No6) | 1.5964e-07 prot_O14734 [extracellular] + pmet_HMR_6448 [mitochondria] → 9-carboxy-gamma-tocotrienol [mitochondria] + acetyl-CoA [mitochondria] + AMP [mitochondria] + 2 H+ [mitochondria] + H2O2 [mitochondria] + NADH [mitochondria] + PPi [mitochondria] | several | - | ACOT8 | -
(No7) | 6.4094e-05 prot_Q16698 [extracellular] + pmet_HMR_6448 [mitochondria] → 9-carboxy-gamma-tocotrienol [mitochondria] + acetyl-CoA [mitochondria] + AMP [mitochondria] + 2 H+ [mitochondria] + H2O2 [mitochondria] + NADH [mitochondria] + PPi [mitochondria] | several | - | DECR1 | -
(No8) | 8.4175e-07 prot_P49753 [extracellular] + pmet_HMR_6448 [mitochondria] → 9-carboxy-gamma-tocotrienol [mitochondria] + acetyl-CoA [mitochondria] + AMP [mitochondria] + 2 H+ [mitochondria] + H2O2 [mitochondria] + NADH [mitochondria] + PPi [mitochondria] | several | - | ACOT2 | -
(No9) | 4.9017e-08 prot_P30084 [extracellular] + pmet_HMR_6448 [mitochondria] → 9-carboxy-gamma-tocotrienol [mitochondria] + acetyl-CoA [mitochondria] + AMP [mitochondria] + 2 H+ [mitochondria] + H2O2 [mitochondria] + NADH [mitochondria] + PPi [mitochondria] | several | - | ECHS1 | -
(No10) | 4.6296e-05 prot_Q6PCB7 [extracellular] + pmet_HMR_6448 [mitochondria] → 9-carboxy-gamma-tocotrienol [mitochondria] + acetyl-CoA [mitochondria] + AMP [mitochondria] + 2 H+ [mitochondria] + H2O2 [mitochondria] + NADH [mitochondria] + PPi [mitochondria] | several | - | SLC27A1 | -
(No11) | 1.4172e-06 prot_P51659 [extracellular] + pmet_HMR_6448 [mitochondria] → 9-carboxy-gamma-tocotrienol [mitochondria] + acetyl-CoA [mitochondria] + AMP [mitochondria] + 2 H+ [mitochondria] + H2O2 [mitochondria] + NADH [mitochondria] + PPi [mitochondria] | several | - | HSD17B4 | -
(No12) | 1.8769e-05 prot_P55084 [extracellular] + pmet_HMR_6448 [mitochondria] → 9-carboxy-gamma-tocotrienol [mitochondria] + acetyl-CoA [mitochondria] + AMP [mitochondria] + 2 H+ [mitochondria] + H2O2 [mitochondria] + NADH [mitochondria] + PPi [mitochondria] | several | - | HADHB | -
(No13) | 1.5288e-07 prot_Q16836 [extracellular] + pmet_HMR_6448 [mitochondria] → 9-carboxy-gamma-tocotrienol [mitochondria] + acetyl-CoA [mitochondria] + AMP [mitochondria] + 2 H+ [mitochondria] + H2O2 [mitochondria] + NADH [mitochondria] + PPi [mitochondria] | several | - | HADH | -
(No14) | 0.0095785 prot_O14975 [extracellular] + pmet_HMR_6448 [mitochondria] → 9-carboxy-gamma-tocotrienol [mitochondria] + acetyl-CoA [mitochondria] + AMP [mitochondria] + 2 H+ [mitochondria] + H2O2 [mitochondria] + NADH [mitochondria] + PPi [mitochondria] | several | - | SLC27A2 | -
(No15) | 4.6296e-05 prot_Q5K4L6 [extracellular] + pmet_HMR_6448 [mitochondria] → 9-carboxy-gamma-tocotrienol [mitochondria] + acetyl-CoA [mitochondria] + AMP [mitochondria] + 2 H+ [mitochondria] + H2O2 [mitochondria] + NADH [mitochondria] + PPi [mitochondria] | several | - | SLC27A3 | -
(No16) | 4.6296e-05 prot_Q4L235 [extracellular] + pmet_HMR_6448 [mitochondria] → 9-carboxy-gamma-tocotrienol [mitochondria] + acetyl-CoA [mitochondria] + AMP [mitochondria] + 2 H+ [mitochondria] + H2O2 [mitochondria] + NADH [mitochondria] + PPi [mitochondria] | several | - | AASDH | -
(No17) | 12.8601 prot_Q15067 [extracellular] + pmet_HMR_6448 [mitochondria] → 9-carboxy-gamma-tocotrienol [mitochondria] + acetyl-CoA [mitochondria] + AMP [mitochondria] + 2 H+ [mitochondria] + H2O2 [mitochondria] + NADH [mitochondria] + PPi [mitochondria] | several | - | ACOX1 | -
(No18) | 4.6296e-05 prot_Q96CM8 [extracellular] + pmet_HMR_6448 [mitochondria] → 9-carboxy-gamma-tocotrienol [mitochondria] + acetyl-CoA [mitochondria] + AMP [mitochondria] + 2 H+ [mitochondria] + H2O2 [mitochondria] + NADH [mitochondria] + PPi [mitochondria] | several | - | ACSF2 | -
(No19) | 4.6296e-05 prot_Q6P1M0 [extracellular] + pmet_HMR_6448 [mitochondria] → 9-carboxy-gamma-tocotrienol [mitochondria] + acetyl-CoA [mitochondria] + AMP [mitochondria] + 2 H+ [mitochondria] + H2O2 [mitochondria] + NADH [mitochondria] + PPi [mitochondria] | several | - | SLC27A4 | -
(No20) | 1.8769e-05 prot_P42765 [extracellular] + pmet_HMR_6448 [mitochondria] → 9-carboxy-gamma-tocotrienol [mitochondria] + acetyl-CoA [mitochondria] + AMP [mitochondria] + 2 H+ [mitochondria] + H2O2 [mitochondria] + NADH [mitochondria] + PPi [mitochondria] | several | - | ACAA2 | -
(No21) | 1.0175e-05 prot_P42126 [extracellular] + pmet_HMR_6448 [mitochondria] → 9-carboxy-gamma-tocotrienol [mitochondria] + acetyl-CoA [mitochondria] + AMP [mitochondria] + 2 H+ [mitochondria] + H2O2 [mitochondria] + NADH [mitochondria] + PPi [mitochondria] | several | - | ECI1 | -
(No22) | 4.6296e-05 prot_Q4G176 [extracellular] + pmet_HMR_6448 [mitochondria] → 9-carboxy-gamma-tocotrienol [mitochondria] + acetyl-CoA [mitochondria] + AMP [mitochondria] + 2 H+ [mitochondria] + H2O2 [mitochondria] + NADH [mitochondria] + PPi [mitochondria] | several | - | ACSF3 | -
(No23) | 8.4175e-07 prot_Q86TX2 [extracellular] + pmet_HMR_6448 [mitochondria] → 9-carboxy-gamma-tocotrienol [mitochondria] + acetyl-CoA [mitochondria] + AMP [mitochondria] + 2 H+ [mitochondria] + H2O2 [mitochondria] + NADH [mitochondria] + PPi [mitochondria] | several | - | ACOT1 | -
(No24) | 1.0175e-05 prot_O75521 [extracellular] + pmet_HMR_6448 [mitochondria] → 9-carboxy-gamma-tocotrienol [mitochondria] + acetyl-CoA [mitochondria] + AMP [mitochondria] + 2 H+ [mitochondria] + H2O2 [mitochondria] + NADH [mitochondria] + PPi [mitochondria] | several | - | ECI2 | -
(No25) | 4.5612e-06 prot_Q9UHK6 [extracellular] + pmet_HMR_6448 [mitochondria] → 9-carboxy-gamma-tocotrienol [mitochondria] + acetyl-CoA [mitochondria] + AMP [mitochondria] + 2 H+ [mitochondria] + H2O2 [mitochondria] + NADH [mitochondria] + PPi [mitochondria] | several | - | AMACR | -
(No26) | 6.4094e-05 prot_Q9NUI1 [extracellular] + pmet_HMR_6448 [mitochondria] → 9-carboxy-gamma-tocotrienol [mitochondria] + acetyl-CoA [mitochondria] + AMP [mitochondria] + 2 H+ [mitochondria] + H2O2 [mitochondria] + NADH [mitochondria] + PPi [mitochondria] | several | - | DECR2 | -
HMR_6470 | 13-carboxy-gamma-tocopherol + ATP + CoA + 2 H2O + NAD+ + O2 → 11-carboxy-gamma-chromanol + AMP + 2 H+ + H2O2 + NADH + PPi + propanoyl-CoA | mitochondria | - | - | -
(arm) | 11-carboxy-gamma-chromanol + ATP + CoA + 2 H2O + NAD+ + O2 → pmet_HMR_6471 | mitochondria | - | ACAA1 or HSD17B10 or HADHA or ACOX3 or ACOT7 or ACOT8 or ACOT2 or ECHS1 or SLC27A1 or HSD17B4 or HADHB or HADH or SLC27A2 or SLC27A3 or AASDH or ACOX1 or ACSF2 or SLC27A4 or ACAA2 or ACSF3 or ACOT1 or AMACR | -
(No1) | 1.8769e-05 prot_P09110 [extracellular] + pmet_HMR_6471 [mitochondria] → 9-carboxy-gamma-chromanol [mitochondria] + acetyl-CoA [mitochondria] + AMP [mitochondria] + 2 H+ [mitochondria] + H2O2 [mitochondria] + NADH [mitochondria] + PPi [mitochondria] | several | - | ACAA1 | -
(arm) | 9-carboxy-gamma-chromanol + ATP + CoA + 2 H2O + NAD+ + O2 → pmet_HMR_6472 | mitochondria | - | ACAA1 or HSD17B10 or HADHA or ACOX3 or ACOT7 or ACOT8 or ACOT2 or ECHS1 or SLC27A1 or HSD17B4 or HADHB or HADH or SLC27A2 or SLC27A3 or AASDH or ACOX1 or ACSF2 or SLC27A4 or ACAA2 or ACSF3 or ACOT1 or AMACR | -
(No1) | 1.8769e-05 prot_P09110 [extracellular] + pmet_HMR_6472 [mitochondria] → 7-carboxy-gamma-chromanol [mitochondria] + AMP [mitochondria] + 2 H+ [mitochondria] + H2O2 [mitochondria] + NADH [mitochondria] + PPi [mitochondria] + propanoyl-CoA [mitochondria] | several | - | ACAA1 | -
(arm) | 7-carboxy-gamma-chromanol + ATP + CoA + 2 H2O + NAD+ + O2 → pmet_HMR_6473 | mitochondria | - | ACAA1 or HSD17B10 or HADHA or ACOX3 or ACOT7 or ACOT8 or ACOT2 or ECHS1 or SLC27A1 or HSD17B4 or HADHB or HADH or SLC27A2 or SLC27A3 or AASDH or ACOX1 or ACSF2 or SLC27A4 or ACAA2 or ACSF3 or ACOT1 or AMACR | -
(No1) | 1.8769e-05 prot_P09110 [extracellular] + pmet_HMR_6473 [mitochondria] → 5-carboxy-gamma-chromanol [mitochondria] + acetyl-CoA [mitochondria] + AMP [mitochondria] + 2 H+ [mitochondria] + H2O2 [mitochondria] + NADH [mitochondria] + PPi [mitochondria] | several | - | ACAA1 | -
(No2) | 1.5288e-07 prot_Q99714 [extracellular] + pmet_HMR_6473 [mitochondria] → 5-carboxy-gamma-chromanol [mitochondria] + acetyl-CoA [mitochondria] + AMP [mitochondria] + 2 H+ [mitochondria] + H2O2 [mitochondria] + NADH [mitochondria] + PPi [mitochondria] | several | - | HSD17B10 | -
(No3) | 2.3837e-06 prot_P40939 [extracellular] + pmet_HMR_6473 [mitochondria] → 5-carboxy-gamma-chromanol [mitochondria] + acetyl-CoA [mitochondria] + AMP [mitochondria] + 2 H+ [mitochondria] + H2O2 [mitochondria] + NADH [mitochondria] + PPi [mitochondria] | several | - | HADHA | -
(No4) | 12.8601 prot_O15254 [extracellular] + pmet_HMR_6473 [mitochondria] → 5-carboxy-gamma-chromanol [mitochondria] + acetyl-CoA [mitochondria] + AMP [mitochondria] + 2 H+ [mitochondria] + H2O2 [mitochondria] + NADH [mitochondria] + PPi [mitochondria] | several | - | ACOX3 | -
(No5) | 8.4175e-07 prot_O00154 [extracellular] + pmet_HMR_6473 [mitochondria] → 5-carboxy-gamma-chromanol [mitochondria] + acetyl-CoA [mitochondria] + AMP [mitochondria] + 2 H+ [mitochondria] + H2O2 [mitochondria] + NADH [mitochondria] + PPi [mitochondria] | several | - | ACOT7 | -
(No6) | 1.5964e-07 prot_O14734 [extracellular] + pmet_HMR_6473 [mitochondria] → 5-carboxy-gamma-chromanol [mitochondria] + acetyl-CoA [mitochondria] + AMP [mitochondria] + 2 H+ [mitochondria] + H2O2 [mitochondria] + NADH [mitochondria] + PPi [mitochondria] | several | - | ACOT8 | -